One subsystem of EMBL GEMs Lactobacillus acidophilus NCFM, a genome-scale metabolic model of Lactobacillus acidophilus NCFM: 5 reactions and 4 genes.
The model file names no subsystems; reactions are grouped by the subsystem or pathway that their identifiers have in BiGG, VMH, KEGG or MetaCyc, so a group may be only a fragment of its pathway.

- NADP+ + D-Serine <=> 2-Aminomalonate semialdehyde + H+ + NADPH in the cytosol. D-serine dehydrogenase, encoded by YP_193833.1.
- NADP+ + L-Serine <=> 2-Aminomalonate semialdehyde + H+ + NADPH in the cytosol. L-serine dehydrogenase (EC 1.1.1.276), encoded by YP_193833.1.
- L-Serine + 5,6,7,8-Tetrahydrofolate <=> Glycine + H2O + 5,10-Methylenetetrahydrofolate in the cytosol. Glycine hydroxymethyltransferase, reversible (EC 2.1.2.1), encoded by YP_193185.1.
- Acetyl-CoA + Glycine <=> L-2-Amino-3-oxobutanoate + CoA in the cytosol. Glycine C-acetyltransferase (EC 2.3.1.37), no gene assigned.
- L-Serine => Ammonium + Pyruvate in the cytosol. L-serine deaminase (EC 4.3.1.19), encoded by YP_194253.1 and YP_194254.1.

Genes: YP_193833.1, YP_193185.1, YP_194253.1, YP_194254.1

Subsystem: Glycine and Serine Metabolism